# Base excision repair - Cereibacter sphaeroides ATCC 17029
KEGG pathway rsh03410
Organism: Cereibacter sphaeroides ATCC 17029 (Prokaryotes > Bacteria > Alphaproteobacteria > Cereibacter)
Genes are placed on KEGG's reference pathway by orthology. The organism may not use every step.
Class: Genetic Information Processing > Replication and repair

Base excision repair (BER) is the predominant DNA damage repair pathway for the processing of small base lesions, derived from oxidation and alkylation damages. BER is normally defined as DNA repair initiated by lesion-specific DNA glycosylases and completed by either of the two sub-pathways: short-patch BER where only one nucleotide is replaced and long-patch BER where 2-13 nucleotides are replaced. Each sub-pathway of BER relies on the formation of protein complexes that assemble at the site of the DNA lesion and facilitate repair in a coordinated fashion. This process of complex formation appears to provide an increase in specificity and efficiency to the BER pathway, thereby facilitating the maintenance of genome integrity by preventing the accumulation of highly toxic repair intermediates.

## Genes
  Rsph17029_2692: endonuclease III / DNA-(apurinic or apyrimidinic site) lyase [K10773; EC 3.2.2.-, 4.2.99.18]
  Rsph17029_0117: A/G-specific DNA-adenine glycosylase [K03575; EC 3.2.2.31]
  Rsph17029_1042: DNA-3-methyladenine glycosylase [K03652; EC 3.2.2.21]
  Rsph17029_0008: DNA-(apurinic or apyrimidinic site) lyase / Formamidopyrimidine-DNA glycosylase [K10563; EC 3.2.2.23, 4.2.99.18]
  Rsph17029_1385: HhH-GPD family protein [K01247; EC 3.2.2.21]
  Rsph17029_2400: DNA-3-methyladenine glycosylase I [K01246; EC 3.2.2.20]
  Rsph17029_0908: phage SPO1 DNA polymerase-related protein [K21929; EC 3.2.2.27]
  Rsph17029_2661: phage SPO1 DNA polymerase-related protein [K21929; EC 3.2.2.27]
  Rsph17029_3068: Exodeoxyribonuclease III [K01142; EC 3.1.11.2]
  Rsph17029_2506: exodeoxyribonuclease III Xth [K01142; EC 3.1.11.2]
  Rsph17029_1315: Exodeoxyribonuclease III [K01142; EC 3.1.11.2]
  Rsph17029_2689: DNA polymerase I [K02335; EC 2.7.7.7]
  Rsph17029_2059: single-stranded-DNA-specific exonuclease RecJ [K07462; EC 3.1.-.-]
  Rsph17029_1280: DNA ligase, NAD-dependent [K01972; EC 6.5.1.2]
